Pantothenate and CoA biosynthesis in Wigglesworthia glossinidia endosymbiont of Glossina brevipalpis
Subsystem of KBase model GCF_000008885.1, a genome-scale metabolic model of Wigglesworthia glossinidia endosymbiont of Glossina brevipalpis. It holds 11 reactions and 7 genes.
The model file names no subsystems; reactions are grouped by the subsystem or pathway that their identifiers have in BiGG, VMH, KEGG or MetaCyc, so a group may be only a fragment of its pathway.

1. CoA:apo-[acyl-carrier-protein] pantetheinephosphotransferase (rxn06023_c0), EC 2.7.8.-, 2.7.8.7
   CoA + apo-ACP ⇌ Adenosine 3-5-bisphosphate + ACP  (cytosol)
   Genes: WGL_RS01100

2. ATP:pantothenate 4'-phosphotransferase (rxn12510_c0), EC 2.7.1.33
   ATP + PAN ⇌ ADP + H+ + 4-phosphopantothenate  (cytosol)
   Genes: WGL_RS02825

3. (R)-4'-Phosphopantothenate:L-cysteine ligase (rxn09177_c0), EC 6.3.2.5
   CTP + L-Cysteine + 4-phosphopantothenate → PPi + CMP + 2 H+ + (R)-4'-Phosphopantothenoyl-L-cysteine  (cytosol)
   Genes: WGL_RS02235

4. N-[(R)-4'-Phosphopantothenoyl]-L-cysteine carboxy-lyase (rxn02341_c0), EC 4.1.1.36
   H+ + (R)-4'-Phosphopantothenoyl-L-cysteine → CO2 + Phosphopantetheine  (cytosol)
   Genes: WGL_RS02235

5. ATP:pantetheine-4'-phosphate adenylyltransferase (rxn02175_c0), EC 2.7.7.3
   ATP + Phosphopantetheine ⇌ PPi + Dephospho-CoA  (cytosol)
   Genes: WGL_RS01600

6. ATP:dephospho-CoA 3'-phosphotransferase (rxn00100_c0), EC 2.7.1.24
   ATP + Dephospho-CoA → ADP + CoA + H+  (cytosol)
   Genes: WGL_RS01075

7. (R)-4'-Phosphopantothenate:L-cysteine ligase (rxn12512_c0), EC 6.3.2.5, 6.3.2.51
   ATP + L-Cysteine + 4-phosphopantothenate → PPi + AMP + 2 H+ + (R)-4'-Phosphopantothenoyl-L-cysteine  (cytosol)
   Genes: WGL_RS02235

8. (R)-Pantoate:NADP+ 2-oxidoreductase (rxn01790_c0), EC 1.1.1.169
   NADP + Pantoate ⇌ NADPH + H+ + 2-Dehydropantoate  (cytosol)
   Genes: WGL_RS00845

9. 5,10-Methylenetetrahydrofolate:3-methyl-2-oxobutanoate hydroxymethyltransferase (rxn00912_c0), EC 2.1.2.11
   H2O + 3-Methyl-2-oxobutanoate + 5-10-Methylenetetrahydrofolate ⇌ Tetrahydrofolate + 2-Dehydropantoate  (cytosol)
   Genes: WGL_RS02485

10. 2,3-Dihydroxy-3-methylbutanoate:NADP+ oxidoreductase (isomerizing) (rxn02186_c0), EC 1.1.1.86
   NADPH + H+ + ALCTT → NADP + 2,3-Dihydroxy-isovalerate  (cytosol)

11. 2,3-Dihydroxy-3-methylbutanoate hydro-lyase (rxn00898_c0), EC 4.2.1.9
   2,3-Dihydroxy-isovalerate → H2O + 3-Methyl-2-oxobutanoate  (cytosol)

Genes: WGL_RS02235, WGL_RS01075, WGL_RS01600, WGL_RS01100, WGL_RS02825, WGL_RS00845, WGL_RS02485